One subsystem of iSF_1195 (pascalaldo/bigg_models_data), a genome-scale metabolic model of an organism or community that the file does not name: 26 reactions and 28 genes.
The model file names no subsystems; reactions are grouped by the subsystem or pathway that their identifiers have in BiGG, VMH, KEGG or MetaCyc, so a group may be only a fragment of its pathway.

1. D-lactate transport via diffusion (extracellular to periplasm)
   D-Lactate [extracellular space] <=> D-Lactate [periplasm]
   Genes: SF0289 or SF0926 or SF1823 or SF2299

2. D-lactate transport via proton symport (periplasm)
   H+ [periplasm] + D-Lactate [periplasm] <=> H+ [cytosol] + D-Lactate [cytosol]
   Genes: SF3642 or SF3014

3. DsbA protein reoxidation reaction (aerobic)
   periplasmic protein disulfide isomerase I (reduced) [periplasm] + Ubiquinone-8 [cytosol] => periplasmic protein disulfide isomerase I (oxidized) [periplasm] + Ubiquinol-8 [cytosol]
   Genes: SF3931 and SF1174

4. DsbA protein reoxidation reaction (anaerobic)
   periplasmic protein disulfide isomerase I (reduced) [periplasm] + Menaquinone 8 [cytosol] => periplasmic protein disulfide isomerase I (oxidized) [periplasm] + Menaquinol 8 [cytosol]
   Genes: SF3931 and SF1174

5. D-glucose transport via diffusion (extracellular to periplasm) irreversible
   D-Glucose [extracellular space] => D-Glucose [periplasm]
   Genes: SF4169

6. L-lactate transport via diffusion (extracellular to periplasm)
   L-Lactate [extracellular space] <=> L-Lactate [periplasm]
   Genes: SF0926 or SF1823 or SF2299 or SF0289

7. L-lactate reversible transport via proton symport (periplasm)
   H+ [periplasm] + L-Lactate [periplasm] <=> H+ [cytosol] + L-Lactate [cytosol]
   Genes: SF3642 or SF3014

8. Enterobactin secretion
   Enterochelin [periplasm] + H+ [periplasm] => Enterochelin [extracellular space] + H+ [cytosol]
   Genes: SF3075

9. Octadecenoate transport via proton symport
   H+ [periplasm] + octadecenoate (n-C18:1) [periplasm] => H+ [cytosol] + octadecenoate (n-C18:1) [cytosol]
   Genes: SF2424

10. betaine (glycine betaine) transport in/out via proton symport
   Glycine betaine [periplasm] + H+ [periplasm] <=> Glycine betaine [cytosol] + H+ [cytosol]
   Genes: SF4112

11. Hexadecanoate transport via proton symport
   H+ [periplasm] + Hexadecanoate (n-C16:0) [periplasm] => H+ [cytosol] + Hexadecanoate (n-C16:0) [cytosol]
   Genes: SF2421

12. 1-deoxy-d-xyluose transport
   1-deoxy-D-xylulose [extracellular space] <=> 1-deoxy-D-xylulose [periplasm]
   Genes: SF0289 or SF1823 or SF2299

13. Chitobiose transport via PTS
   Chitobiose [periplasm] + Phosphoenolpyruvate [cytosol] => chitobiose-6-phosphate [cytosol] + Pyruvate [cytosol]
   Genes: SF1490 and SF1488 and SF1489 and SF2470 and SF2471 Closed in the default model.

14. Nicotinamide riboside transport
   N-Ribosylnicotinamide [periplasm] => N-Ribosylnicotinamide [cytosol]
   Genes: SF0553

15. Octadecanoate transport via proton symport
   H+ [periplasm] + octadecanoate (n-C18:0) [periplasm] => H+ [cytosol] + octadecanoate (n-C18:0) [cytosol]
   Genes: SF2424

16. L-gulonate transport
   L-gulonate [extracellular space] <=> L-gulonate [periplasm]
   Genes: SF0289 or SF1823 or SF2299

17. Tetradecanoate transport via proton symport
   H+ [periplasm] + tetradecanoate (n-C14:0) [periplasm] => H+ [cytosol] + tetradecanoate (n-C14:0) [cytosol]
   Genes: SF2425

18. Dodecanoate transport via proton symport
   Dodecanoate (n-C12:0) [periplasm] + H+ [periplasm] => Dodecanoate (n-C12:0) [cytosol] + H+ [cytosol]
   Genes: SF2425

19. myo-inositol transport
   H+ [periplasm] + myo-Inositol [periplasm] => H+ [cytosol] + myo-Inositol [cytosol]

20. tricarballylate transport into periplasm
   tricarballylate [extracellular space] => tricarballylate [periplasm]

21. L-leucine transport in via sodium symport
   L-Leucine [periplasm] + Sodium [periplasm] <=> L-Leucine [cytosol] + Sodium [cytosol]
   Genes: SF0338

22. S Propane 1 2 diol facilitated transport 2 periplasm
   (S)-Propane-1,2-diol [periplasm] <=> (S)-Propane-1,2-diol [cytosol]
   Genes: SF4005

23. Manganese Mn2 transport via ABC system periplasm, EC 3.6.3.35
   ATP [cytosol] + H2O [cytosol] + Mn2+ [periplasm] => ADP [cytosol] + H+ [cytosol] + Mn2+ [cytosol] + Phosphate [cytosol]
   Genes: SF1365 and SF1364 and SF1363 and SF1362

24. 4-hydroxy-L-threonine transport
   4-Hydroxy-L-threonine [extracellular space] <=> 4-Hydroxy-L-threonine [periplasm]
   Genes: SF0289 or SF1823 or SF2299

25. agmatine/putrescine antiporter (periplasm)
   Agmatine [periplasm] + Putrescine [cytosol] <=> Agmatine [cytosol] + Putrescine [periplasm]
   Genes: SF0482

26. Na+/malate symporter
   L-Malate [extracellular space] + Sodium [extracellular space] => L-Malate [periplasm] + Sodium [periplasm]
   Genes: SF0891

Genes: SF3642, SF3014, SF0289, SF0926, SF1823, SF2299, SF3931, SF1174, SF4169, SF3075, SF2424, SF4112, SF2421, SF1490, SF1488, SF1489, SF2470, SF2471, SF0553, SF2425, SF0338, SF4005, SF1365, SF1364, SF1363, SF1362, SF0482, SF0891

Subsystem: Transport